Prokaryote_Universal (emmamglass/reconstructor): rhizobactin 1021 biosynthesis
Organism: an organism or community that the file does not name
5 reactions.
The model file names no subsystems; reactions are grouped by the subsystem or pathway that their identifiers have in BiGG, VMH, KEGG or MetaCyc, so a group may be only a fragment of its pathway.

- NADPH + O2 + 1,3-Propanediamine => H2O + NADP + N-(3-aminopropyl)hydroxylamine in the cytosol. RXN-682 (EC 1.14.13.M65), no gene assigned.
- Acetyl-CoA + N-(3-aminopropyl)hydroxylamine => CoA + N-(3-aminopropyl)-N-hydroxyacetamide in the cytosol. RXN-683 (EC 2.3.1.M54), no gene assigned.
- Citrate + 2 N-(3-aminopropyl)-N-hydroxyacetamide <=> 2 H2O + rhizobactin 1021 core in the cytosol. RXN-684, no gene assigned.
- ATP + Citrate + N-(3-aminopropyl)-N-hydroxyacetamide => PPi + AMP + 2 H+ + (citryl)-N-(3-aminopropyl)-N-hydroxyacetamide in the cytosol. rxn41215_c, no gene assigned.
- ATP + N-(3-aminopropyl)-N-hydroxyacetamide + (citryl)-N-(3-aminopropyl)-N-hydroxyacetamide => PPi + AMP + 2 H+ + rhizobactin 1021 core in the cytosol. rxn44948_c, no gene assigned.